Gut microbiome atlas model msp_0140: Sulfur metabolism
Organism: Klebsiella oxytoca (metagenomic species pangenome msp_0140)
4 reactions.
The model file names no subsystems; reactions are grouped by the subsystem or pathway that their identifiers have in BiGG, VMH, KEGG or MetaCyc, so a group may be only a fragment of its pathway.

1. 3'-Phospho-5'-adenylyl sulfate 3'(2')-phosphohydrolase, EC 3.1.3.7
   H2O + 3-phosphoadenylylsulfate => Phosphate + H+ + APS  (cytosol)

2. Sulfur:oxygen oxidoreductase, EC 1.13.11.18
   H2O + O2 + S => H+ + Sulfite  (cytosol)

3. hydrogen-sulfide:NADP+ oxidoreductase, EC 1.8.1.2, 1.8.2.2
   3 NADPH + 4 H+ + Sulfite => 3 H2O + 3 NADP + H2S  (cytosol)

4. adenosine 3',5'-bisphosphate,sulfite:oxidized-thioredoxin oxidoreductase, EC 1.8.4.8
   3-phosphoadenylylsulfate + trdrd => Adenosine 3-5-bisphosphate + Sulfite + trdox  (cytosol)